Transport, Inner Membrane in an organism or community that the file does not name
Subsystem of C3R15 (sirno/niche_expansion_data), a genome-scale metabolic model of an organism or community that the file does not name. It holds 135 reactions and 46 genes.
The model file names no subsystems; reactions are grouped by the subsystem or pathway that their identifiers have in BiGG, VMH, KEGG or MetaCyc, so a group may be only a fragment of its pathway.

1. 1,2 diacylglycerol transport via flipping (periplasm to cytoplasm, n-C18:0) (12DGR180tipp)
   1,2-Diacyl-sn-glycerol (dioctadecanoyl, n-C18:0) [periplasm] => 1,2-Diacyl-sn-glycerol (dioctadecanoyl, n-C18:0) [cytosol]

2. 1,2 diacylglycerol transport via flipping (periplasm to cytoplasm, n-C18:1) (12DGR181tipp)
   1,2-Diacyl-sn-glycerol (dioctadec-11-enoyl, n-C18:1) [periplasm] => 1,2-Diacyl-sn-glycerol (dioctadec-11-enoyl, n-C18:1) [cytosol]

3. 2-Acyl-sn-glycero-3-phosphatidate (n-C12:0) transporter via facilitated diffusion (periplasm) (2AGPA120tipp)
   2-dodecanoyl-sn-glycerol 3-phosphate [periplasm] => 2-dodecanoyl-sn-glycerol 3-phosphate [cytosol]

4. 2-Acyl-sn-glycero-3-phosphatidate (n-C14:0) transporter via facilitated diffusion (periplasm) (2AGPA140tipp)
   2-tetradecanoyl-sn-glycerol 3-phosphate [periplasm] => 2-tetradecanoyl-sn-glycerol 3-phosphate [cytosol]

5. 2-Acyl-sn-glycero-3-phosphatidate (n-C14:1) transporter via facilitated diffusion (periplasm) (2AGPA141tipp)
   2-tetradec-7-enoyl-sn-glycerol 3-phosphate [periplasm] => 2-tetradec-7-enoyl-sn-glycerol 3-phosphate [cytosol]

6. 2-Acyl-sn-glycero-3-phosphatidate (n-C16:0) transporter via facilitated diffusion (periplasm) (2AGPA160tipp)
   2-hexadecanoyl-sn-glycerol 3-phosphate [periplasm] => 2-hexadecanoyl-sn-glycerol 3-phosphate [cytosol]

7. 2-Acyl-sn-glycero-3-phosphatidate (n-C16:1) transporter via facilitated diffusion (periplasm) (2AGPA161tipp)
   2-hexadec-9-enoyl-sn-glycerol 3-phosphate [periplasm] => 2-hexadec-9-enoyl-sn-glycerol 3-phosphate [cytosol]

8. 2-Acyl-sn-glycero-3-phosphatidate (n-C18:1) transporter via facilitated diffusion (periplasm) (2AGPA181tipp)
   2-octadec-11-enoyl-sn-glycerol 3-phosphate [periplasm] => 2-octadec-11-enoyl-sn-glycerol 3-phosphate [cytosol]

9. 2-Acyl-sn-glycero-3-phosphoethanolamine (n-C12:0) transporter via facilitated diffusion (periplasm) (2AGPE120tipp)
   2-Acyl-sn-glycero-3-phosphoethanolamine (n-C12:0) [periplasm] => 2-Acyl-sn-glycero-3-phosphoethanolamine (n-C12:0) [cytosol]

10. 2-Acyl-sn-glycero-3-phosphoethanolamine (n-C14:0) transporter via facilitated diffusion (periplasm) (2AGPE140tipp)
   2-Acyl-sn-glycero-3-phosphoethanolamine (n-C14:0) [periplasm] => 2-Acyl-sn-glycero-3-phosphoethanolamine (n-C14:0) [cytosol]

11. 2-Acyl-sn-glycero-3-phosphoethanolamine (n-C14:1) transporter via facilitated diffusion (periplasm) (2AGPE141tipp)
   2-Acyl-sn-glycero-3-phosphoethanolamine (n-C14:1) [periplasm] => 2-Acyl-sn-glycero-3-phosphoethanolamine (n-C14:1) [cytosol]

12. 2-Acyl-sn-glycero-3-phosphoethanolamine (n-C16:0) transporter via facilitated diffusion (periplasm) (2AGPE160tipp)
   2-Acyl-sn-glycero-3-phosphoethanolamine (n-C16:0) [periplasm] => 2-Acyl-sn-glycero-3-phosphoethanolamine (n-C16:0) [cytosol]

13. 2-Acyl-sn-glycero-3-phosphoethanolamine (n-C16:1) transporter via facilitated diffusion (periplasm) (2AGPE161tipp)
   2-Acyl-sn-glycero-3-phosphoethanolamine (n-C16:1) [periplasm] => 2-Acyl-sn-glycero-3-phosphoethanolamine (n-C16:1) [cytosol]

14. 2-Acyl-sn-glycero-3-phosphoethanolamine (n-C18:0) transporter via facilitated diffusion (periplasm) (2AGPE180tipp)
   2-Acyl-sn-glycero-3-phosphoethanolamine (n-C18:0) [periplasm] => 2-Acyl-sn-glycero-3-phosphoethanolamine (n-C18:0) [cytosol]

15. 2-Acyl-sn-glycero-3-phosphoglycerol (n-C12:0) transporter via facilitated diffusion (periplasm) (2AGPG120tipp)
   2-Acyl-sn-glycero-3-phosphoglycerol (n-C12:0) [periplasm] => 2-Acyl-sn-glycero-3-phosphoglycerol (n-C12:0) [cytosol]

16. 2-Acyl-sn-glycero-3-phosphoglycerol (n-C14:0) transporter via facilitated diffusion (periplasm) (2AGPG140tipp)
   2-Acyl-sn-glycero-3-phosphoglycerol (n-C14:0) [periplasm] => 2-Acyl-sn-glycero-3-phosphoglycerol (n-C14:0) [cytosol]

17. 2-Acyl-sn-glycero-3-phosphoglycerol (n-C14:1) transporter via facilitated diffusion (periplasm) (2AGPG141tipp)
   2-Acyl-sn-glycero-3-phosphoglycerol (n-C14:1) [periplasm] => 2-Acyl-sn-glycero-3-phosphoglycerol (n-C14:1) [cytosol]

18. 2-Acyl-sn-glycero-3-phosphoglycerol (n-C16:0) transporter via facilitated diffusion (periplasm) (2AGPG160tipp)
   2-Acyl-sn-glycero-3-phosphoglycerol (n-C16:0) [periplasm] => 2-Acyl-sn-glycero-3-phosphoglycerol (n-C16:0) [cytosol]

19. 2-Acyl-sn-glycero-3-phosphoglycerol (n-C16:1) transporter via facilitated diffusion (periplasm) (2AGPG161tipp)
   2-Acyl-sn-glycero-3-phosphoglycerol (n-C16:1) [periplasm] => 2-Acyl-sn-glycero-3-phosphoglycerol (n-C16:1) [cytosol]

20. 2-Acyl-sn-glycero-3-phosphoglycerol (n-C18:0) transporter via facilitated diffusion (periplasm) (2AGPG180tipp)
   2-Acyl-sn-glycero-3-phosphoglycerol (n-C18:0) [periplasm] => 2-Acyl-sn-glycero-3-phosphoglycerol (n-C18:0) [cytosol]

21. 2-Acyl-sn-glycero-3-phosphoglycerol (n-C18:1) transporter via facilitated diffusion (periplasm) (2AGPG181tipp)
   2-Acyl-sn-glycero-3-phosphoglycerol (n-C18:1) [periplasm] => 2-Acyl-sn-glycero-3-phosphoglycerol (n-C18:1) [cytosol]

22. 3,4DHBZ1t LPAREN pp RPAREN (3_4DHBZ1t_pp)
   H+ [periplasm] + 3,4-Dihydroxybenzoate [periplasm] <=> H+ [cytosol] + 3,4-Dihydroxybenzoate [cytosol]

23. H+/Isovalerate symport (periplasm) (3MBt2pp)
   H+ [periplasm] + 3-Methylbutanoic acid [periplasm] => H+ [cytosol] + 3-Methylbutanoic acid [cytosol]
   Genes: SEED_fig_6666666_289271_peg_1623

24. Na+/Isovalerate symport (periplasm) (3MBt4pp)
   Sodium [periplasm] + 3-Methylbutanoic acid [periplasm] => Sodium [cytosol] + 3-Methylbutanoic acid [cytosol]
   Genes: SEED_fig_6666666_289271_peg_1623

25. N-acetylmuramate transport via PEP:Pyr PTS (periplasm) (ACMUMptspp)
   Phosphoenolpyruvate [cytosol] + N-Acetylmuramate [periplasm] => N-acetylmuramate 6-phosphate [cytosol] + Pyruvate [cytosol]

26. Pyruvate reversible transport via proton symport (periplasm) (PYRt2rpp)
   H+ [periplasm] + Pyruvate [periplasm] <=> H+ [cytosol] + Pyruvate [cytosol]
   Genes: SEED_fig_6666666_289271_peg_1623

27. Acetate reversible transport via proton symport (periplasm) (ACt2rpp)
   Acetate [periplasm] + H+ [periplasm] <=> Acetate [cytosol] + H+ [cytosol]
   Genes: SEED_fig_6666666_289271_peg_1623

28. Na+/Acetate symport (periplasm) (ACt4pp)
   Acetate [periplasm] + Sodium [periplasm] <=> Acetate [cytosol] + Sodium [cytosol]
   Genes: SEED_fig_6666666_289271_peg_1623

29. D-alanyl-D-alanine (DalaDala) transport via ABC system (periplasm) (ALAALAabcpp)
   ATP [cytosol] + H2O [cytosol] + D-Alanyl-D-alanine [periplasm] => ADP [cytosol] + D-Alanyl-D-alanine [cytosol] + H+ [cytosol] + Phosphate [cytosol]
   Genes: SEED_fig_6666666_289271_peg_2494 or SEED_fig_6666666_289271_peg_474 or (SEED_fig_6666666_289271_peg_2494 and SEED_fig_6666666_289271_peg_474)

30. L-arginine transport via ABC system (periplasm) (ARGabcpp), EC 3.6.3.21
   ATP [cytosol] + H2O [cytosol] + L-Arginine [periplasm] => ADP [cytosol] + L-Arginine [cytosol] + H+ [cytosol] + Phosphate [cytosol]
   Genes: SEED_fig_6666666_289271_peg_1053 or SEED_fig_6666666_289271_peg_2394

31. Arsenite transporter via sodium antiport (periplasm) (ASO3t4pp)
   Arsenite [cytosol] + Sodium [periplasm] => Sodium [cytosol] + Arsenite [periplasm]
   Genes: SEED_fig_6666666_289271_peg_1568

32. L-aspartate transport via ABC system (periplasm) (ASPabcpp), EC 3.6.3.21
   ATP [cytosol] + H2O [cytosol] + L-Aspartate [periplasm] => ADP [cytosol] + L-Aspartate [cytosol] + H+ [cytosol] + Phosphate [cytosol]
   Genes: SEED_fig_6666666_289271_peg_1053 or SEED_fig_6666666_289271_peg_638

33. L-aspartate transport in via proton symport (periplasm) (ASPt2pp)
   L-Aspartate [periplasm] + H+ [periplasm] => L-Aspartate [cytosol] + H+ [cytosol]
   Genes: SEED_fig_6666666_289271_peg_2691

34. Bicarbonate transport via ABC system (periplasm) (BCT1_syn)
   ATP [cytosol] + H2O [cytosol] + Bicarbonate [periplasm] => ADP [cytosol] + H+ [cytosol] + Bicarbonate [cytosol] + Phosphate [cytosol]
   Genes: SEED_fig_6666666_289271_peg_763

35. Butyrate transport via proton symport, reversible (periplasm) (BUTt2rpp)
   Butyrate (n-C4:0) [periplasm] + H+ [periplasm] <=> Butyrate (n-C4:0) [cytosol] + H+ [cytosol]
   Genes: SEED_fig_6666666_289271_peg_1623

36. Butyrate transport via sodium symport (periplasm) (BUTt4pp)
   Butyrate (n-C4:0) [periplasm] + Sodium [periplasm] => Butyrate (n-C4:0) [cytosol] + Sodium [cytosol]
   Genes: SEED_fig_6666666_289271_peg_1623

37. Catechol transport via diffusion   periplasm (CATECHOLtpp)
   Catechol [periplasm] <=> Catechol [cytosol]

38. Cadmium (Cd+2) transport out via proton antiport (periplasm) (CD2t4pp)
   Cadmium [cytosol] + H+ [periplasm] + Potassium [periplasm] => H+ [cytosol] + Potassium [cytosol] + Cadmium [periplasm]
   Genes: (SEED_fig_6666666_289271_peg_1175 and SEED_fig_6666666_289271_peg_1180) or (SEED_fig_6666666_289271_peg_1900 and SEED_fig_6666666_289271_peg_1901) or (SEED_fig_6666666_289271_peg_1175 and SEED_fig_6666666_289271_peg_1180 and SEED_fig_6666666_289271_peg_2816) or (SEED_fig_6666666_289271_peg_1900 and SEED_fig_6666666_289271_peg_1901 and SEED_fig_6666666_289271_peg_2816)

39. L-Cysteinylglycine (Cys-Gly) transport via ABC system (periplasm) (CGLYabcpp)
   ATP [cytosol] + H2O [cytosol] + Cys-Gly [periplasm] => ADP [cytosol] + Cys-Gly [cytosol] + H+ [cytosol] + Phosphate [cytosol]
   Genes: SEED_fig_6666666_289271_peg_2494 or SEED_fig_6666666_289271_peg_474 or (SEED_fig_6666666_289271_peg_2494 and SEED_fig_6666666_289271_peg_474)

40. CO2 transporter via diffusion (periplasm) (CO2tpp)
   CO2 [periplasm] <=> CO2 [cytosol]
   Genes: none (spontaneous)

41. Cobalt transport out via proton antiporter (periplasm) (COBALTt4pp)
   Co2+ [cytosol] + H+ [periplasm] + Potassium [periplasm] => H+ [cytosol] + Potassium [cytosol] + Co2+ [periplasm]
   Genes: (SEED_fig_6666666_289271_peg_1175 and SEED_fig_6666666_289271_peg_1180) or (SEED_fig_6666666_289271_peg_1900 and SEED_fig_6666666_289271_peg_1901) or (SEED_fig_6666666_289271_peg_1175 and SEED_fig_6666666_289271_peg_1180 and SEED_fig_6666666_289271_peg_2816) or (SEED_fig_6666666_289271_peg_1900 and SEED_fig_6666666_289271_peg_1901 and SEED_fig_6666666_289271_peg_2816)

42. P-cresol transport out via proton antiport (periplasm) (CRESt2ipp)
   P-Cresol [cytosol] + H+ [periplasm] => H+ [cytosol] + P-Cresol [periplasm]

43. Chromate transport via ABC system (periplasm) (CRO4abcpp)
   ATP [cytosol] + H2O [cytosol] + Chromate [periplasm] => ADP [cytosol] + H+ [cytosol] + Phosphate [cytosol] + Chromate [cytosol]
   Genes: SEED_fig_6666666_289271_peg_1377

44. Deoxy D ribose transport via proton symport periplasm (DRIBtpp)
   H+ [periplasm] + Deoxyribose [periplasm] <=> H+ [cytosol] + Deoxyribose [cytosol]
   Genes: SEED_fig_6666666_289271_peg_825

45. Ethanol reversible transport via diffusion (periplasm) (ETOHtrpp)
   Ethanol [periplasm] <=> Ethanol [cytosol]
   Genes: none (spontaneous)

46. Iron(II) transport out via antiport (periplasm) (FE2t4pp)
   Fe2+ [cytosol] + H+ [periplasm] + Potassium [periplasm] => H+ [cytosol] + Potassium [cytosol] + Fe2+ [periplasm]
   Genes: (SEED_fig_6666666_289271_peg_1175 and SEED_fig_6666666_289271_peg_1180) or (SEED_fig_6666666_289271_peg_1900 and SEED_fig_6666666_289271_peg_1901) or (SEED_fig_6666666_289271_peg_1175 and SEED_fig_6666666_289271_peg_1180 and SEED_fig_6666666_289271_peg_2816) or (SEED_fig_6666666_289271_peg_1900 and SEED_fig_6666666_289271_peg_1901 and SEED_fig_6666666_289271_peg_2816)

47. Enterochelin transport2 via ABC system periplasm (FEENTER2tpp)
   ATP [cytosol] + Enterochelin [cytosol] + H2O [cytosol] => ADP [cytosol] + H+ [cytosol] + Phosphate [cytosol] + Enterochelin [periplasm]
   Genes: SEED_fig_6666666_289271_peg_374

48. Enterochelin transport (secretion) (FEENTERtpp)
   Enterochelin [cytosol] + H+ [periplasm] => H+ [cytosol] + Enterochelin [periplasm]
   Genes: SEED_fig_6666666_289271_peg_2760

49. L-fucose transport via proton symport (periplasm) (FUCtpp)
   L-Fucose [periplasm] + H+ [periplasm] <=> L-Fucose [cytosol] + H+ [cytosol]
   Genes: SEED_fig_6666666_289271_peg_825

50. D-galactose transport via ABC system (periplasm) (GALabcpp), EC 3.6.3.17
   ATP [cytosol] + H2O [cytosol] + D-Galactose [periplasm] => ADP [cytosol] + D-Galactose [cytosol] + H+ [cytosol] + Phosphate [cytosol]
   Genes: SEED_fig_6666666_289271_peg_2157

51. D-galacturonate transport via proton symport, reversible (periplasm) (GALURt2rpp)
   D-Galacturonate [periplasm] + H+ [periplasm] <=> D-Galacturonate [cytosol] + H+ [cytosol]
   Genes: SEED_fig_6666666_289271_peg_3047

52. D-glucose transport via ABC system (periplasm) (GLCabcpp), EC 3.6.3.17
   ATP [cytosol] + H2O [cytosol] + D-Glucose [periplasm] => ADP [cytosol] + D-Glucose [cytosol] + H+ [cytosol] + Phosphate [cytosol]
   Genes: SEED_fig_6666666_289271_peg_2157 or SEED_fig_6666666_289271_peg_771

53. D-glucuronate transport via proton symport, reversible (periplasm) (GLCURt2rpp)
   D-Glucuronate [periplasm] + H+ [periplasm] <=> D-Glucuronate [cytosol] + H+ [cytosol]
   Genes: SEED_fig_6666666_289271_peg_3047

54. L-glutamine transport via ABC system (periplasm) (GLNabcpp), EC 3.6.3.21
   ATP [cytosol] + H2O [cytosol] + L-Glutamine [periplasm] => ADP [cytosol] + L-Glutamine [cytosol] + H+ [cytosol] + Phosphate [cytosol]
   Genes: SEED_fig_6666666_289271_peg_1053

55. L-glutamate transport via ABC system (periplasm) (GLUabcpp), EC 3.6.3.21
   ATP [cytosol] + H2O [cytosol] + L-Glutamate [periplasm] => ADP [cytosol] + L-Glutamate [cytosol] + H+ [cytosol] + Phosphate [cytosol]
   Genes: SEED_fig_6666666_289271_peg_1053 or SEED_fig_6666666_289271_peg_638

56. L-glutamate transport via proton symport, reversible (periplasm) (GLUt2rpp)
   L-Glutamate [periplasm] + H+ [periplasm] <=> L-Glutamate [cytosol] + H+ [cytosol]
   Genes: SEED_fig_6666666_289271_peg_2691

57. Glycerol transport via channel (periplasm) (GLYCtpp)
   Glycerol [cytosol] <=> Glycerol [periplasm]
   Genes: none (spontaneous)

58. Reduced glutathione via ABC system (periplasm) (GTHRDabcpp)
   ATP [cytosol] + H2O [cytosol] + Reduced glutathione [periplasm] => ADP [cytosol] + Reduced glutathione [cytosol] + H+ [cytosol] + Phosphate [cytosol]
   Genes: SEED_fig_6666666_289271_peg_2924 or (SEED_fig_6666666_289271_peg_2494 and SEED_fig_6666666_289271_peg_2924)

59. Bicarbonate transport (Na/HCO3 cotransport periplasme) (H2CO3_NAt_syn)
   Sodium [periplasm] + Bicarbonate [periplasm] => Bicarbonate [cytosol] + Sodium [cytosol]
   Genes: SEED_fig_6666666_289271_peg_2044

60. H2O transport via diffusion (periplasm) (H2Otpp)
   H2O [periplasm] <=> H2O [cytosol]
   Genes: none (spontaneous)

61. L-histidine transport via ABC system (periplasm) (HISabcpp), EC 3.6.3.21
   ATP [cytosol] + H2O [cytosol] + L-Histidine [periplasm] => ADP [cytosol] + H+ [cytosol] + L-Histidine [cytosol] + Phosphate [cytosol]
   Genes: SEED_fig_6666666_289271_peg_1053 or SEED_fig_6666666_289271_peg_2394

62. Hypoxanthine transport (periplasm) (HYXNtpp)
   Hypoxanthine [periplasm] <=> Hypoxanthine [cytosol]

63. L-isoleucine transport via ABC system (periplasm) (ILEabcpp)
   ATP [cytosol] + H2O [cytosol] + L-Isoleucine [periplasm] => ADP [cytosol] + H+ [cytosol] + L-Isoleucine [cytosol] + Phosphate [cytosol]
   Genes: SEED_fig_6666666_289271_peg_1053

64. L-isoleucine reversible transport via proton symport (periplasm) (ILEt2rpp)
   H+ [periplasm] + L-Isoleucine [periplasm] <=> H+ [cytosol] + L-Isoleucine [cytosol]
   Genes: SEED_fig_6666666_289271_peg_1932

65. Na+/myo-inositol symporter (periplasm) (INOSTt4pp)
   Myo-Inositol [periplasm] + Sodium [periplasm] => Myo-Inositol [cytosol] + Sodium [cytosol]
   Genes: SEED_fig_6666666_289271_peg_1813

66. KDO(2)-lipid IV A transport via ABC system (periplasm) (K2L4Aabcpp)
   ATP [cytosol] + H2O [cytosol] + KDO(2)-lipid IV(A) [cytosol] => ADP [cytosol] + H+ [cytosol] + Phosphate [cytosol] + KDO(2)-lipid IV(A) [periplasm]
   Genes: SEED_fig_6666666_289271_peg_2502 or SEED_fig_6666666_289271_peg_468

67. L-alanyl-D-glutamate transport in via proton symport (periplasm) (LALADGLUtpp)
   L-alanine-D-glutamate [periplasm] + H+ [periplasm] => L-alanine-D-glutamate [cytosol] + H+ [cytosol]
   Genes: SEED_fig_6666666_289271_peg_235 or SEED_fig_6666666_289271_peg_236

68. L-alanyl-L-glutamate transport in via proton symport (periplasm) (LALALGLUtpp)
   L-alanine-L-glutamate [periplasm] + H+ [periplasm] => L-alanine-L-glutamate [cytosol] + H+ [cytosol]
   Genes: SEED_fig_6666666_289271_peg_235 or SEED_fig_6666666_289271_peg_236

69. L-leucine transport via ABC system (periplasm) (LEUabcpp)
   ATP [cytosol] + H2O [cytosol] + L-Leucine [periplasm] => ADP [cytosol] + H+ [cytosol] + L-Leucine [cytosol] + Phosphate [cytosol]
   Genes: SEED_fig_6666666_289271_peg_1053

70. L-leucine reversible transport via proton symport (periplasm) (LEUt2rpp)
   H+ [periplasm] + L-Leucine [periplasm] <=> H+ [cytosol] + L-Leucine [cytosol]
   Genes: SEED_fig_6666666_289271_peg_1932

71. Maltohexaose transport via ABC system (periplasm) (MALTHXabcpp)
   ATP [cytosol] + H2O [cytosol] + Maltohexaose [periplasm] => ADP [cytosol] + H+ [cytosol] + Maltohexaose [cytosol] + Phosphate [cytosol]

72. Methanol reversible transport via diffusion (periplasm) (MEOHtrpp)
   Methanol [periplasm] <=> Methanol [cytosol]
   Genes: none (spontaneous)

73. Methanesulfonate transport via ABC system (periplasm) (MSO3abcpp)
   ATP [cytosol] + H2O [cytosol] + Methanesulfonate [periplasm] => ADP [cytosol] + H+ [cytosol] + Methanesulfonate [cytosol] + Phosphate [cytosol]
   Genes: SEED_fig_6666666_289271_peg_565

74. Nickel transport out via antiport (periplasm) (NI2t4pp)
   Nickel [cytosol] + H+ [periplasm] + Potassium [periplasm] => H+ [cytosol] + Potassium [cytosol] + Nickel [periplasm]
   Genes: (SEED_fig_6666666_289271_peg_1175 and SEED_fig_6666666_289271_peg_1180) or (SEED_fig_6666666_289271_peg_1900 and SEED_fig_6666666_289271_peg_1901) or (SEED_fig_6666666_289271_peg_1175 and SEED_fig_6666666_289271_peg_1180 and SEED_fig_6666666_289271_peg_2816) or (SEED_fig_6666666_289271_peg_1900 and SEED_fig_6666666_289271_peg_1901 and SEED_fig_6666666_289271_peg_2816)

75. Nitrate transport via ABC system (periplasm) (NO3abcpp), EC 3.6.3.26
   ATP [cytosol] + H2O [cytosol] + Nitrate [periplasm] => ADP [cytosol] + H+ [cytosol] + Nitrate [cytosol] + Phosphate [cytosol]
   Genes: SEED_fig_6666666_289271_peg_763

76. Ornithine transport via ABC system (periplasm) (ORNabcpp), EC 3.6.3.21
   ATP [cytosol] + H2O [cytosol] + Ornithine [periplasm] => ADP [cytosol] + H+ [cytosol] + Ornithine [cytosol] + Phosphate [cytosol]
   Genes: SEED_fig_6666666_289271_peg_2394

77. Oxalate:Formate antiporter (periplasm) (OXFOt4pp)
   Formate [cytosol] + Oxalate [periplasm] <=> Oxalate [cytosol] + Formate [periplasm]

78. Phosphatidate transport via ABC system (n-C12:0, periplasm) (PA120abcpp)
   ATP [cytosol] + H2O [cytosol] + 1,2-didodecanoyl-sn-glycerol 3-phosphate [cytosol] => ADP [cytosol] + H+ [cytosol] + Phosphate [cytosol] + 1,2-didodecanoyl-sn-glycerol 3-phosphate [periplasm]
   Genes: SEED_fig_6666666_289271_peg_2502 or SEED_fig_6666666_289271_peg_468

79. Phosphatidate transport via ABC system (n-C14:0, periplasm) (PA140abcpp)
   ATP [cytosol] + H2O [cytosol] + 1,2-ditetradecanoyl-sn-glycerol 3-phosphate [cytosol] => ADP [cytosol] + H+ [cytosol] + Phosphate [cytosol] + 1,2-ditetradecanoyl-sn-glycerol 3-phosphate [periplasm]
   Genes: SEED_fig_6666666_289271_peg_2502 or SEED_fig_6666666_289271_peg_468

80. Phosphatidate transport via ABC system (n-C14:1, periplasm) (PA141abcpp)
   ATP [cytosol] + H2O [cytosol] + 1,2-ditetradec-7-enoyl-sn-glycerol 3-phosphate [cytosol] => ADP [cytosol] + H+ [cytosol] + Phosphate [cytosol] + 1,2-ditetradec-7-enoyl-sn-glycerol 3-phosphate [periplasm]
   Genes: SEED_fig_6666666_289271_peg_2502 or SEED_fig_6666666_289271_peg_468

81. Phosphatidate transport via ABC system (n-C16:0, periplasm) (PA160abcpp)
   ATP [cytosol] + H2O [cytosol] + 1,2-dihexadecanoyl-sn-glycerol 3-phosphate [cytosol] => ADP [cytosol] + H+ [cytosol] + Phosphate [cytosol] + 1,2-dihexadecanoyl-sn-glycerol 3-phosphate [periplasm]
   Genes: SEED_fig_6666666_289271_peg_2502 or SEED_fig_6666666_289271_peg_468

82. Phosphatidate transport via ABC system (n-C16:1, periplasm) (PA161abcpp)
   ATP [cytosol] + H2O [cytosol] + 1,2-dihexadec-9-enoyl-sn-glycerol 3-phosphate [cytosol] => ADP [cytosol] + H+ [cytosol] + Phosphate [cytosol] + 1,2-dihexadec-9-enoyl-sn-glycerol 3-phosphate [periplasm]
   Genes: SEED_fig_6666666_289271_peg_2502 or SEED_fig_6666666_289271_peg_468

83. Phosphatidate transport via ABC system (n-C18:0, periplasm) (PA180abcpp)
   ATP [cytosol] + H2O [cytosol] + 1,2-dioctadecanoyl-sn-glycerol 3-phosphate [cytosol] => ADP [cytosol] + H+ [cytosol] + Phosphate [cytosol] + 1,2-dioctadecanoyl-sn-glycerol 3-phosphate [periplasm]
   Genes: SEED_fig_6666666_289271_peg_2502 or SEED_fig_6666666_289271_peg_468

84. Phosphatidate transport via ABC system (n-C18:1, periplasm) (PA181abcpp)
   ATP [cytosol] + H2O [cytosol] + 1,2-dioctadec-11-enoyl-sn-glycerol 3-phosphate [cytosol] => ADP [cytosol] + H+ [cytosol] + Phosphate [cytosol] + 1,2-dioctadec-11-enoyl-sn-glycerol 3-phosphate [periplasm]
   Genes: SEED_fig_6666666_289271_peg_2502 or SEED_fig_6666666_289271_peg_468

85. Phosphatidylethanolamine transport via ABC system (n-C12:0, periplasm) (PE120abcpp)
   ATP [cytosol] + H2O [cytosol] + Phosphatidylethanolamine (didodecanoyl, n-C12:0) [cytosol] => ADP [cytosol] + H+ [cytosol] + Phosphate [cytosol] + Phosphatidylethanolamine (didodecanoyl, n-C12:0) [periplasm]
   Genes: SEED_fig_6666666_289271_peg_1590 or SEED_fig_6666666_289271_peg_2502 or SEED_fig_6666666_289271_peg_468

86. Phosphatidylethanolamine transport via ABC system (n-C14:0, periplasm) (PE140abcpp)
   ATP [cytosol] + H2O [cytosol] + Phosphatidylethanolamine (ditetradecanoyl, n-C14:0) [cytosol] => ADP [cytosol] + H+ [cytosol] + Phosphate [cytosol] + Phosphatidylethanolamine (ditetradecanoyl, n-C14:0) [periplasm]
   Genes: SEED_fig_6666666_289271_peg_2502 or SEED_fig_6666666_289271_peg_468

87. Phosphatidylethanolamine transport via ABC system (n-C14:1, periplasm) (PE141abcpp)
   ATP [cytosol] + H2O [cytosol] + Phosphatidylethanolamine (ditetradec-7-enoyl, n-C14:1) [cytosol] => ADP [cytosol] + H+ [cytosol] + Phosphate [cytosol] + Phosphatidylethanolamine (ditetradec-7-enoyl, n-C14:1) [periplasm]
   Genes: SEED_fig_6666666_289271_peg_2502 or SEED_fig_6666666_289271_peg_468

88. Phosphatidylethanolamine transport via ABC system (n-C16:0, periplasm) (PE160abcpp)
   ATP [cytosol] + H2O [cytosol] + Phosphatidylethanolamine (dihexadecanoyl, n-C16:0) [cytosol] => ADP [cytosol] + H+ [cytosol] + Phosphate [cytosol] + Phosphatidylethanolamine (dihexadecanoyl, n-C16:0) [periplasm]
   Genes: SEED_fig_6666666_289271_peg_1590 or SEED_fig_6666666_289271_peg_2502 or SEED_fig_6666666_289271_peg_468

89. Phosphatidylethanolamine transport via ABC system (n-C16:1, periplasm) (PE161abcpp)
   ATP [cytosol] + H2O [cytosol] + Phosphatidylethanolamine (dihexadec-9enoyl, n-C16:1) [cytosol] => ADP [cytosol] + H+ [cytosol] + Phosphate [cytosol] + Phosphatidylethanolamine (dihexadec-9enoyl, n-C16:1) [periplasm]
   Genes: SEED_fig_6666666_289271_peg_1590 or SEED_fig_6666666_289271_peg_2502 or SEED_fig_6666666_289271_peg_468

90. Phosphatidylethanolamine transport via ABC system (n-C18:0, periplasm) (PE180abcpp)
   ATP [cytosol] + H2O [cytosol] + Phosphatidylethanolamine (dioctadecanoyl, n-C18:0) [cytosol] => ADP [cytosol] + H+ [cytosol] + Phosphate [cytosol] + Phosphatidylethanolamine (dioctadecanoyl, n-C18:0) [periplasm]
   Genes: SEED_fig_6666666_289271_peg_1590 or SEED_fig_6666666_289271_peg_2502 or SEED_fig_6666666_289271_peg_468

91. Phosphatidylethanolamine transport via ABC system (n-C18:1, periplasm) (PE181abcpp)
   ATP [cytosol] + H2O [cytosol] + Phosphatidylethanolamine (dioctadec-11-enoyl, n-C18:1) [cytosol] => ADP [cytosol] + H+ [cytosol] + Phosphate [cytosol] + Phosphatidylethanolamine (dioctadec-11-enoyl, n-C18:1) [periplasm]
   Genes: SEED_fig_6666666_289271_peg_1590 or SEED_fig_6666666_289271_peg_2502 or SEED_fig_6666666_289271_peg_468

92. Phosphatidylglycerol transport via ABC system (n-C12:0, periplasm) (PG120abcpp)
   ATP [cytosol] + H2O [cytosol] + Phosphatidylglycerol (didodecanoyl, n-C12:0) [cytosol] => ADP [cytosol] + H+ [cytosol] + Phosphate [cytosol] + Phosphatidylglycerol (didodecanoyl, n-C12:0) [periplasm]
   Genes: SEED_fig_6666666_289271_peg_2502 or SEED_fig_6666666_289271_peg_468

93. Phosphatidylglycerol transport via ABC system (n-C14:0, periplasm) (PG140abcpp)
   ATP [cytosol] + H2O [cytosol] + Phosphatidylglycerol (ditetradecanoyl, n-C14:0) [cytosol] => ADP [cytosol] + H+ [cytosol] + Phosphate [cytosol] + Phosphatidylglycerol (ditetradecanoyl, n-C14:0) [periplasm]
   Genes: SEED_fig_6666666_289271_peg_2502 or SEED_fig_6666666_289271_peg_468

94. Phosphatidylglycerol transport via ABC system (n-C14:1, periplasm) (PG141abcpp)
   ATP [cytosol] + H2O [cytosol] + Phosphatidylglycerol (ditetradec-7-enoyl, n-C14:1) [cytosol] => ADP [cytosol] + H+ [cytosol] + Phosphate [cytosol] + Phosphatidylglycerol (ditetradec-7-enoyl, n-C14:1) [periplasm]
   Genes: SEED_fig_6666666_289271_peg_2502 or SEED_fig_6666666_289271_peg_468

95. Phosphatidylglycerol transport via ABC system (n-C16:0, periplasm) (PG160abcpp)
   ATP [cytosol] + H2O [cytosol] + Phosphatidylglycerol (dihexadecanoyl, n-C16:0) [cytosol] => ADP [cytosol] + H+ [cytosol] + Phosphate [cytosol] + Phosphatidylglycerol (dihexadecanoyl, n-C16:0) [periplasm]
   Genes: SEED_fig_6666666_289271_peg_2502 or SEED_fig_6666666_289271_peg_468

96. Phosphatidylglycerol transport via ABC system (n-C16:1, periplasm) (PG161abcpp)
   ATP [cytosol] + H2O [cytosol] + Phosphatidylglycerol (dihexadec-9-enoyl, n-C16:1) [cytosol] => ADP [cytosol] + H+ [cytosol] + Phosphate [cytosol] + Phosphatidylglycerol (dihexadec-9-enoyl, n-C16:1) [periplasm]
   Genes: SEED_fig_6666666_289271_peg_2502 or SEED_fig_6666666_289271_peg_468

97. Phosphatidylglycerol transport via ABC system (n-C18:0, periplasm) (PG180abcpp)
   ATP [cytosol] + H2O [cytosol] + Phosphatidylglycerol (dioctadecanoyl, n-C18:0) [cytosol] => ADP [cytosol] + H+ [cytosol] + Phosphate [cytosol] + Phosphatidylglycerol (dioctadecanoyl, n-C18:0) [periplasm]
   Genes: SEED_fig_6666666_289271_peg_2502 or SEED_fig_6666666_289271_peg_468

98. Phosphatidylglycerol transport via ABC system (n-C18:1, periplasm) (PG181abcpp)
   ATP [cytosol] + H2O [cytosol] + Phosphatidylglycerol (dioctadec-11-enoyl, n-C18:1) [cytosol] => ADP [cytosol] + H+ [cytosol] + Phosphate [cytosol] + Phosphatidylglycerol (dioctadec-11-enoyl, n-C18:1) [periplasm]
   Genes: SEED_fig_6666666_289271_peg_2502 or SEED_fig_6666666_289271_peg_468

99. Phosphatidylglycerophosphate transport via ABC system (n-C12:0, periplasm) (PGP120abcpp)
   ATP [cytosol] + H2O [cytosol] + Phosphatidylglycerophosphate (didodecanoyl, n-C12:0) [cytosol] => ADP [cytosol] + H+ [cytosol] + Phosphate [cytosol] + Phosphatidylglycerophosphate (didodecanoyl, n-C12:0) [periplasm]
   Genes: SEED_fig_6666666_289271_peg_1590 or SEED_fig_6666666_289271_peg_2502 or SEED_fig_6666666_289271_peg_468

100. Phosphatidylglycerophosphate transport via ABC system (n-C14:0, periplasm) (PGP140abcpp)
   ATP [cytosol] + H2O [cytosol] + Phosphatidylglycerophosphate (ditetradecanoyl, n-C14:0) [cytosol] => ADP [cytosol] + H+ [cytosol] + Phosphate [cytosol] + Phosphatidylglycerophosphate (ditetradecanoyl, n-C14:0) [periplasm]
   Genes: SEED_fig_6666666_289271_peg_2502 or SEED_fig_6666666_289271_peg_468

101. Phosphatidylglycerophosphate transport via ABC system (n-C14:1, periplasm) (PGP141abcpp)
   ATP [cytosol] + H2O [cytosol] + Phosphatidylglycerophosphate (ditetradec-7-enoyl, n-C14:1) [cytosol] => ADP [cytosol] + H+ [cytosol] + Phosphate [cytosol] + Phosphatidylglycerophosphate (ditetradec-7-enoyl, n-C14:1) [periplasm]
   Genes: SEED_fig_6666666_289271_peg_2502 or SEED_fig_6666666_289271_peg_468

102. Phosphatidylglycerophosphate transport via ABC system (n-C16:0, periplasm) (PGP160abcpp)
   ATP [cytosol] + H2O [cytosol] + Phosphatidylglycerophosphate (dihexadecanoyl, n-C16:0) [cytosol] => ADP [cytosol] + H+ [cytosol] + Phosphate [cytosol] + Phosphatidylglycerophosphate (dihexadecanoyl, n-C16:0) [periplasm]
   Genes: SEED_fig_6666666_289271_peg_1590 or SEED_fig_6666666_289271_peg_2502 or SEED_fig_6666666_289271_peg_468

103. Phosphatidylglycerophosphate transport via ABC system (n-C16:1, periplasm) (PGP161abcpp)
   ATP [cytosol] + H2O [cytosol] + Phosphatidylglycerophosphate (dihexadec-9-enoyl, n-C16:1) [cytosol] => ADP [cytosol] + H+ [cytosol] + Phosphate [cytosol] + Phosphatidylglycerophosphate (dihexadec-9-enoyl, n-C16:1) [periplasm]
   Genes: SEED_fig_6666666_289271_peg_1590 or SEED_fig_6666666_289271_peg_2502 or SEED_fig_6666666_289271_peg_468

104. Phosphatidylglycerophosphate transport via ABC system (n-C18:0, periplasm) (PGP180abcpp)
   ATP [cytosol] + H2O [cytosol] + Phosphatidylglycerophosphate (dioctadecanoyl, n-C18:0) [cytosol] => ADP [cytosol] + H+ [cytosol] + Phosphate [cytosol] + Phosphatidylglycerophosphate (dioctadecanoyl, n-C18:0) [periplasm]
   Genes: SEED_fig_6666666_289271_peg_1590 or SEED_fig_6666666_289271_peg_2502 or SEED_fig_6666666_289271_peg_468

105. Phosphatidylglycerophosphate transport via ABC system (n-C18:1, periplasm) (PGP181abcpp)
   ATP [cytosol] + H2O [cytosol] + Phosphatidylglycerophosphate (dioctadec-11-enoyl, n-C18:1) [cytosol] => ADP [cytosol] + H+ [cytosol] + Phosphate [cytosol] + Phosphatidylglycerophosphate (dioctadec-11-enoyl, n-C18:1) [periplasm]
   Genes: SEED_fig_6666666_289271_peg_1590 or SEED_fig_6666666_289271_peg_2502 or SEED_fig_6666666_289271_peg_468

106. Protoheme transport via ABC system (periplasm) (PHEMEabcpp), EC 3.6.3.41
   ATP [cytosol] + H2O [cytosol] + Protoheme [cytosol] => ADP [cytosol] + H+ [cytosol] + Phosphate [cytosol] + Protoheme [periplasm]
   Genes: SEED_fig_6666666_289271_peg_1254 and SEED_fig_6666666_289271_peg_1313 and SEED_fig_6666666_289271_peg_2575

107. Phosphate transport in via three Na+ symporter (periplasm) (PIt7ipp)
   3 Sodium [periplasm] + Phosphate [periplasm] => 3 Sodium [cytosol] + Phosphate [cytosol]

108. Inorganic diphosphatase (one proton translocation) (periplasm) (PPA_1pp), EC 3.6.1.1
   H2O [cytosol] + Diphosphate [cytosol] => 2 Phosphate [cytosol] + H+ [periplasm]
   Genes: SEED_fig_6666666_289271_peg_978

109. H+/Propionate symporter (periplasm) (PPAt2pp)
   H+ [periplasm] + Propionate (n-C3:0) [periplasm] => H+ [cytosol] + Propionate (n-C3:0) [cytosol]
   Genes: SEED_fig_6666666_289271_peg_1623

110. Na+/Propionate symporter (periplasm) (PPAt4pp)
   Sodium [periplasm] + Propionate (n-C3:0) [periplasm] => Sodium [cytosol] + Propionate (n-C3:0) [cytosol]
   Genes: SEED_fig_6666666_289271_peg_1623

111. L-proline transport via ABC system (periplasm) (PROabcpp)
   ATP [cytosol] + H2O [cytosol] + L-Proline [periplasm] => ADP [cytosol] + H+ [cytosol] + Phosphate [cytosol] + L-Proline [cytosol]
   Genes: SEED_fig_6666666_289271_peg_1053

112. L-Prolinylglycine (Pro-Gly) transport via ABC system (periplasm) (PROGLYabcpp)
   ATP [cytosol] + H2O [cytosol] + L-Prolinylglycine [periplasm] => ADP [cytosol] + H+ [cytosol] + Phosphate [cytosol] + L-Prolinylglycine [cytosol]
   Genes: SEED_fig_6666666_289271_peg_2494 or SEED_fig_6666666_289271_peg_474 or (SEED_fig_6666666_289271_peg_2494 and SEED_fig_6666666_289271_peg_474)

113. Putrescine transport via ABC system (periplasm) (PTRCabcpp), EC 3.6.3.31
   ATP [cytosol] + H2O [cytosol] + Putrescine [periplasm] => ADP [cytosol] + H+ [cytosol] + Phosphate [cytosol] + Putrescine [cytosol]
   Genes: SEED_fig_6666666_289271_peg_2780

114. P XYLtpp (P_XYLtpp)
   P-methyltoluene [periplasm] <=> P-methyltoluene [cytosol]

115. Pyruvate transport via sodium symport (PYRt4pp)
   Sodium [periplasm] + Pyruvate [periplasm] => Sodium [cytosol] + Pyruvate [cytosol]
   Genes: SEED_fig_6666666_289271_peg_1623

116. D-ribose transport via ABC system (periplasm) (RIBabcpp), EC 3.6.3.17
   ATP [cytosol] + H2O [cytosol] + D-Ribose [periplasm] => ADP [cytosol] + H+ [cytosol] + Phosphate [cytosol] + D-Ribose [cytosol]
   Genes: SEED_fig_6666666_289271_peg_2157 or SEED_fig_6666666_289271_peg_2158 or (SEED_fig_6666666_289271_peg_2156 and SEED_fig_6666666_289271_peg_2459)

117. Salmochelin S4 transport via ABC system periplasm (SALCHS4abcpp)
   ATP [cytosol] + H2O [cytosol] + Salmochelin-S4 [cytosol] => ADP [cytosol] + H+ [cytosol] + Phosphate [cytosol] + Salmochelin-S4 [periplasm]
   Genes: SEED_fig_6666666_289271_peg_374

118. Salmochelin SX facilitated transport periplasm (SALCHSXtpp)
   Salmochelin-SX [periplasm] <=> Salmochelin-SX [cytosol]

119. Sulfite transport via ABC system (periplasm) (SO3abcpp)
   ATP [cytosol] + H2O [cytosol] + Sulfite [periplasm] => ADP [cytosol] + H+ [cytosol] + Phosphate [cytosol] + Sulfite [cytosol]
   Genes: SEED_fig_6666666_289271_peg_1377

120. D Tartrate facilitated transport periplasm (TARTRDtpp)
   D-tartrate [periplasm] <=> D-tartrate [cytosol]

121. Taurine transport via ABC system (periplasm) (TAURabcpp), EC 3.6.3.36
   ATP [cytosol] + H2O [cytosol] + Taurine [periplasm] => ADP [cytosol] + H+ [cytosol] + Phosphate [cytosol] + Taurine [cytosol]
   Genes: SEED_fig_6666666_289271_peg_565

122. Toluene transport via diffusion (TOLtpp)
   Toluene [periplasm] <=> Toluene [cytosol]

123. L-valine transport via ABC system (periplasm) (VALabcpp)
   ATP [cytosol] + H2O [cytosol] + L-Valine [periplasm] => ADP [cytosol] + H+ [cytosol] + Phosphate [cytosol] + L-Valine [cytosol]
   Genes: SEED_fig_6666666_289271_peg_1053

124. L-valine reversible transport via proton symport (periplasm) (VALt2rpp)
   H+ [periplasm] + L-Valine [periplasm] <=> H+ [cytosol] + L-Valine [cytosol]
   Genes: SEED_fig_6666666_289271_peg_1932

125. Zinc transport out via antiport (periplasm) (ZN2t4pp)
   Zinc [cytosol] + H+ [periplasm] + Potassium [periplasm] => H+ [cytosol] + Potassium [cytosol] + Zinc [periplasm]
   Genes: (SEED_fig_6666666_289271_peg_1175 and SEED_fig_6666666_289271_peg_1180) or (SEED_fig_6666666_289271_peg_1900 and SEED_fig_6666666_289271_peg_1901) or (SEED_fig_6666666_289271_peg_1175 and SEED_fig_6666666_289271_peg_1180 and SEED_fig_6666666_289271_peg_2816) or (SEED_fig_6666666_289271_peg_1900 and SEED_fig_6666666_289271_peg_1901 and SEED_fig_6666666_289271_peg_2816)

126. Arsenate reversible transport via symport (periplasm) (ASO4rt2rpp)
   H+ [periplasm] + Arsenate [periplasm] <=> Arsenate [cytosol] + H+ [cytosol]

127. Arsenate transporter via sodium antiport (periplasm) (ASO4t4pp)
   Arsenate [cytosol] + Sodium [periplasm] => Sodium [cytosol] + Arsenate [periplasm]
   Genes: SEED_fig_6666666_289271_peg_1568

128. D-arabinose transport via ABC system (periplasm) (DARBabcpp)
   ATP [cytosol] + H2O [cytosol] + D Arabinose [periplasm] => ADP [cytosol] + H+ [cytosol] + Phosphate [cytosol] + D Arabinose [cytosol]
   Genes: SEED_fig_6666666_289271_peg_1246

129. D-arabinose transport via proton antiport (periplasm) (DARBt3ipp)
   H+ [periplasm] + D Arabinose [cytosol] => H+ [cytosol] + D Arabinose [periplasm]
   Genes: SEED_fig_6666666_289271_peg_130

130. Indole transport via proton symport, irreversible (periplasm) (INDOLEt2pp)
   H+ [cytosol] + Indole [cytosol] => H+ [periplasm] + Indole [periplasm]
   Genes: SEED_fig_6666666_289271_peg_2031 or SEED_fig_6666666_289271_peg_3138 or (SEED_fig_6666666_289271_peg_2030 and SEED_fig_6666666_289271_peg_3138) or (SEED_fig_6666666_289271_peg_3138 and SEED_fig_6666666_289271_peg_853) or (SEED_fig_6666666_289271_peg_2030 and SEED_fig_6666666_289271_peg_3138 and SEED_fig_6666666_289271_peg_853)

131. Indole transport via proton symport, reversible (periplasm) (INDOLEt2rpp)
   H+ [periplasm] + Indole [periplasm] <=> H+ [cytosol] + Indole [cytosol]

132. L-lysine transport via ABC system (periplasm) (LYSabcpp), EC 3.6.3.21
   ATP [cytosol] + H2O [cytosol] + L-Lysine [periplasm] => ADP [cytosol] + H+ [cytosol] + L-Lysine [cytosol] + Phosphate [cytosol]
   Genes: SEED_fig_6666666_289271_peg_1053 or SEED_fig_6666666_289271_peg_2394

133. L-lysine transport out via proton antiport (cytoplasm to periplasm) (LYSt3pp)
   L-Lysine [cytosol] + H+ [periplasm] => H+ [cytosol] + L-Lysine [periplasm]
   Genes: SEED_fig_6666666_289271_peg_2566

134. Spermidine transport via ABC system (periplasm) (SPMDabcpp), EC 3.6.3.31
   ATP [cytosol] + H2O [cytosol] + Spermidine [periplasm] => ADP [cytosol] + H+ [cytosol] + Phosphate [cytosol] + Spermidine [cytosol]
   Genes: SEED_fig_6666666_289271_peg_2780

135. Spermidine transport out via proton antiport (periplasm) (SPMDt3pp)
   Spermidine [cytosol] + H+ [periplasm] => H+ [cytosol] + Spermidine [periplasm]